AGORA2 Streptococcus sanguinis SK1058: Methionine and cysteine metabolism
Organism: Streptococcus sanguinis SK1058
26 reactions and 37 genes.

1. O-Acetyl-L-homoserine acetate-lyase, EC 2.5.1.49
   O-Acetyl-L-homoserine + Reduced thioredoxin + thiosulfate(2-) <=> Acetate + H+ + L-homocysteine + Sulfite + Oxidized thioredoxin  (cytosol)
   Genes: WP_004191684.1 or HMPREF9395_RS04015

2. cysteine synthase (Thiosulfate), EC 2.5.1.47
   O-Acetyl-L-serine + Reduced thioredoxin + thiosulfate(2-) <=> Acetate + L-cysteine + H+ + Sulfite + Oxidized thioredoxin  (cytosol)
   Genes: HMPREF9395_RS11165

3. Cysteine Desulfhydrase, EC 4.4.1.1
   L-cysteine + H2O => Hydrogen sulfide + Ammonium + Pyruvate  (cytosol)
   Genes: HMPREF9395_RS06610

4. O-acetylhomoserine (thiol)-lyase, EC 2.5.1.49
   O-Acetyl-L-homoserine + Hydrogen sulfide => Acetate + H+ + L-homocysteine  (cytosol)
   Genes: 888822.3.1468.peg

5. Adenosylhomocysteinase, EC 3.3.1.1
   S-Adenosyl-L-homocysteine + H2O <=> Adenosine + L-homocysteine  (cytosol)
   Genes: HMPREF9395_RS02750 or DQM63_RS02845 or DQM63_RS02770

6. Cystathionine Beta-Synthase, EC 4.2.1.22
   L-homocysteine + L-serine => L-cystathionine + H2O  (cytosol)
   Genes: 888822.3.5_5.peg

7. cystathionine b-lyase, EC 4.4.1.8
   L-cystathionine + H2O => L-homocysteine + Ammonium + Pyruvate  (cytosol)
   Genes: 888822.3.937_18.peg

8. homocysteine S-methyltransferase, EC 2.1.1.10
   S-Adenosyl-L-methionine + L-homocysteine => S-Adenosyl-L-homocysteine + H+ + L-methionine  (cytosol)
   Genes: 888822.3.1242.peg

9. Methyltransferase, EC 2.1.1.-
   5 Methyltetrahydropteroyltri L glutamate + S-Adenosyl-L-homocysteine + H+ <=> S-Adenosyl-L-methionine + Tetrahydropteroyltri L glutamate  (cytosol)
   Genes: HMPREF9395_RS10595 or HMPREF9395_RS04290 or WP_032909618.1

10. S-adenosyl-L-methionine:S-adenosyl-L-methionine 3-amino-3-carboxypropyltransferase
   3 S-Adenosyl-L-methionine <=> 3 5-Methylthioadenosine + 4 H+ + Nicotianamine  (cytosol)
   Genes: HMPREF9395_RS11165

11. S-adenosylhomocysteine nucleosidase reversible, EC 3.2.2.9
   S-Adenosyl-L-homocysteine + H2O <=> Adenine + S-Ribosyl-L-homocysteine  (cytosol)
   Genes: HMPREF9395_RS07650 and HMPREF9395_RS07650

12. S-ribosylhomocysteine cleavage enzyme, EC 4.4.1.21
   S-Ribosyl-L-homocysteine => 4,5-dihydroxy-2,3-pentanedione + L-homocysteine  (cytosol)
   Genes: DQM63_RS08905 or HMPREF9395_RS11095

13. Homocysteine Methyltransferase, EC 2.1.1.10
   L-homocysteine + S-Methyl-L-methionine => H+ + 2 L-methionine  (cytosol)
   Genes: HMPREF9395_RS05120 or mmuM

14. Methionine Adenosyltransferase, EC 2.5.1.6
   ATP + H2O + L-methionine => S-Adenosyl-L-methionine + phosphate + Diphosphate  (cytosol)
   Genes: HMPREF9395_RS06985

15. L-methionine-S-oxide reductase, reversible, EC 1.8.4.13, 1.8.4.14
   L-Methionine Sulfoxide + Reduced thioredoxin <=> H2O + L-methionine + Oxidized thioredoxin  (cytosol)
   Genes: HMPREF9395_RS10415 or HMPREF9395_RS05210

16. 5 methyltetrahydropteroyltriglutamate homocysteine S methyltransferase, EC 2.1.1.14
   5 Methyltetrahydropteroyltri L glutamate + L-homocysteine => L-methionine + Tetrahydropteroyltri L glutamate  (cytosol)
   Genes: 888822.3.123_18.peg

17. 3-sulfolactate bisulfite-lyase
   3-Sulfolactate <=> H+ + Pyruvate + Sulfite  (cytosol)
   Genes: HMPREF9395_RS04505 or WP_004189974.1 or gloA

18. O-succinylhomoserine lyase reversible, EC 4.2.99.9
   L-cysteine + O-Succinyl-L-homoserine <=> L-cystathionine + H+ + Succinate  (cytosol)
   Genes: WP_004190535.1 or HMPREF9395_RS08045 or WP_032915428.1

19. cysteine synthase, EC 2.5.1.47
   O-Acetyl-L-serine + Hydrogen sulfide => Acetate + L-cysteine + H+  (cytosol)
   Genes: 888822.3.5_5.peg

20. O-Acetyl-L-homoserine succinate-lyase (adding cysteine), EC 2.5.1.48
   O-Acetyl-L-homoserine + L-cysteine => Acetate + L-cystathionine + H+  (cytosol)
   Genes: 888822.3.640.peg

21. O-succinylhomoserine lyase (H2S), irreversible, EC 4.2.99.9
   Hydrogen sulfide + O-Succinyl-L-homoserine => H+ + L-homocysteine + Succinate  (cytosol)
   Genes: HMPREF9395_RS04015

22. homoserine O-succinyltransferase, EC 2.3.1.46
   L-homoserine + Succinyl-CoA => CoA + O-Succinyl-L-homoserine  (cytosol)
   Genes: 888822.3.960.peg

23. O-succinylhomoserine lyase (elimination)
   H2O + O-Succinyl-L-homoserine => 2-Oxobutanoate + H+ + Ammonium + Succinate  (cytosol)
   Genes: WP_004190535.1 or HMPREF9395_RS08045 or WP_032915428.1

24. 3-Mercaptolactate:NAD+ Oxidoreductase, EC 1.1.1.27
   3-Mercaptolactate + NAD+ <=> H+ + 3-mercaptopyruvate + NADH  (cytosol)
   Genes: DQM63_RS05915 or HMPREF9395_RS05635

25. Serine acetyltransferase (EC 2.3.1.30)
   Acetyl-CoA + L-serine => O-Acetyl-L-serine + CoA  (cytosol)
   Genes: 888822.3.2001_1.peg or 888822.3.2125_3.peg

26. L-Serine Ammonia-Lyase Ec:4.3.1.17
   L-serine => Ammonium + Pyruvate  (cytosol)
   Genes: HMPREF9395_RS08665 and HMPREF9395_RS08670